# Cysteine and methionine metabolism - Francisella tularensis subsp. tularensis NE061598
KEGG pathway ftr00270
Organism: Francisella tularensis subsp. tularensis NE061598 (Prokaryotes > Bacteria > other Gammaproteobacteria > Francisella)
Genes are placed on KEGG's reference pathway by orthology. The organism may not use every step.
Class: Metabolism > Amino acid metabolism

Reactions
  L-Methionine => S-Adenosyl-L-methionine. Orthophosphate + Diphosphate + S-Adenosyl-L-methionine <=> ATP + L-Methionine + H2O (R00177, EC 2.5.1.6). Catalysed by S-adenosylmethionine synthetase: NE061598_00850.
  S-Adenosyl-L-methionine => S-Adenosylmethioninamine. S-Adenosyl-L-methionine + H+ <=> S-Adenosylmethioninamine + CO2 (R00178, EC 4.1.1.50). Catalysed by S-adenosylmethionine decarboxylase: NE061598_02400.
  S-Adenosylmethioninamine => 5'-Methylthioadenosine. S-Adenosylmethioninamine + Putrescine <=> 5'-Methylthioadenosine + Spermidine (R01920, EC 2.5.1.16). Catalysed by spermidine synthase: NE061598_02405.
  5'-Methylthioadenosine => 5-Methylthio-D-ribose. 5'-Methylthioadenosine + H2O <=> Adenine + 5-Methylthio-D-ribose (R01401, EC 3.2.2.9). Catalysed by adenosylhomocysteine/aminodeoxyfutalosine nucleosidase: NE061598_02215.
  5'-Methylthioadenosine => S-Methyl-5-thio-D-ribose 1-phosphate. 5'-Methylthioadenosine + Orthophosphate <=> Adenine + S-Methyl-5-thio-D-ribose 1-phosphate (R01402, EC 2.4.2.28). Catalysed by purine-nucleoside/S-methyl-5'-thioadenosine phosphorylase / adenosine deaminase: NE061598_03480.
  4-Phospho-L-aspartate => L-Aspartate 4-semialdehyde. L-Aspartate 4-semialdehyde + Orthophosphate + NADP+ <=> 4-Phospho-L-aspartate + NADPH + H+ (R02291, EC 1.2.1.11). Catalysed by aspartate-semialdehyde dehydrogenase: NE061598_02360.
  S-Adenosyl-L-homocysteine => S-Ribosyl-L-homocysteine. S-Adenosyl-L-homocysteine + H2O <=> S-Ribosyl-L-homocysteine + Adenine (R00194, EC 3.2.2.9). Catalysed by adenosylhomocysteine/aminodeoxyfutalosine nucleosidase: NE061598_02215.
  2-Oxobutanoate <=> (S)-2-Aminobutanoate. (S)-2-Aminobutanoate + 2-Oxoglutarate <=> 2-Oxobutanoate + L-Glutamate (R10991, EC 2.6.1.42). Catalysed by branched-chain amino acid aminotransferase: NE061598_01430.
  (S)-2-Aminobutanoate => gamma-L-Glutamyl-L-2-aminobutyrate. ATP + L-Glutamate + (S)-2-Aminobutanoate <=> ADP + Orthophosphate + gamma-L-Glutamyl-L-2-aminobutyrate (R10993, EC 6.3.2.2). Catalysed by glutamate---cysteine ligase: NE061598_02030.
  3-Sulfino-L-alanine => 3-Sulfinylpyruvate. 3-Sulfino-L-alanine + 2-Oxoglutarate <=> 3-Sulfinylpyruvate + L-Glutamate (R02619, EC 2.6.1.1). Catalysed by aspartate aminotransferase: NE061598_05080, NE061598_06740.
  Mercaptopyruvate => Pyruvate. Mercaptopyruvate + Thioredoxin <=> Hydrogen sulfide + Pyruvate + Thioredoxin disulfide (R03105, EC 2.8.1.2). Catalysed by thiosulfate/3-mercaptopyruvate sulfurtransferase: NE061598_10175.
  L-Cysteine <=> Mercaptopyruvate. L-Cysteine + 2-Oxoglutarate <=> Mercaptopyruvate + Glutamate (R00896, EC 2.6.1.1). Catalysed by aspartate aminotransferase: NE061598_05080, NE061598_06740.
  L-Cysteate <=> 3-Sulfopyruvate. L-Cysteate + 2-Oxoglutarate <=> 3-Sulfopyruvate + L-Glutamate (R02433, EC 2.6.1.1). Catalysed by aspartate aminotransferase: NE061598_05080, NE061598_06740.
  L-Serine => Dehydroalanine. L-Serine <=> Dehydroalanine + H2O (R00590, EC 4.3.1.17). Catalysed by L-serine dehydratase: NE061598_03295.
  O-Phospho-L-serine <=> 3-Phosphonooxypyruvate. O-Phospho-L-serine + 2-Oxoglutarate <=> 3-Phosphonooxypyruvate + L-Glutamate (R04173, EC 2.6.1.52). Catalysed by phosphoserine aminotransferase: NE061598_03175.
  3-Phosphonooxypyruvate <=> 3-Phospho-D-glycerate. 3-Phospho-D-glycerate + NAD+ <=> 3-Phosphonooxypyruvate + NADH + H+ (R01513, EC 1.1.1.95). Catalysed by D-3-phosphoglycerate dehydrogenase / 2-oxoglutarate reductase: NE061598_07120.
  (2R)-3-Sulfolactate <=> 3-Sulfopyruvate. (2R)-3-Sulfolactate + NAD+ <=> 3-Sulfopyruvate + NADH + H+ (R07136, EC 1.1.1.37). Catalysed by malate dehydrogenase: NE061598_03030.
